One subsystem of AGORA 1.03 Streptococcus intermedius JTH08, a genome-scale metabolic model of Streptococcus intermedius JTH08: 7 reactions and 4 genes.

1. 5-Nucleotidase (IMP), EC 3.1.3.5, 3.1.3.99
   Water + IMP -> Inosine + hydrogenphosphate  (cytosol)

2. Purine-Nucleoside Phosphorylase (Inosine), EC 2.4.2.1, 2.4.2.15
   Inosine + hydrogenphosphate <-> Hypoxanthine + alpha-D-Ribose 1-phosphate  (cytosol)
   Genes: g.27005.CDS.670 or g.27005.CDS.985

3. Purine-Nucleoside Phosphorylase (Deoxyinosine), EC 2.4.2.1, 2.4.2.4
   Deoxyinosine + hydrogenphosphate <-> 2-Deoxy-D-ribose 1-phosphate + Hypoxanthine  (cytosol)
   Genes: g.27005.CDS.670 or g.27005.CDS.985

4. Purine-Nucleoside Phosphorylase (Deoxyadenosine), EC 2.4.2.1
   2-deoxyadenosine + hydrogenphosphate <-> 2-Deoxy-D-ribose 1-phosphate + Adenine  (cytosol)
   Genes: g.27005.CDS.670 or g.27005.CDS.985

5. Purine-Nucleoside Phosphorylase (Deoxyguanosine), EC 2.4.2.1, 2.4.2.4
   Deoxyguanosine + hydrogenphosphate <-> 2-Deoxy-D-ribose 1-phosphate + Guanine  (cytosol)
   Genes: g.27005.CDS.670 or g.27005.CDS.985

6. Purine-Nucleoside Phosphorylase (Guanosine), EC 2.4.2.1, 2.4.2.15
   Guanosine + hydrogenphosphate <-> Guanine + alpha-D-Ribose 1-phosphate  (cytosol)
   Genes: g.27005.CDS.985 or g.27005.CDS.670

7. xanthine phosphoribosyltransferase, EC 2.4.2.22, 2.4.2.8
   5-Phospho-alpha-D-ribose 1-diphosphate + Xanthine -> Diphosphate + Xanthosine 5-phosphate  (cytosol)
   Genes: g.27005.CDS.757 or g.27005.CDS.85

Subsystem: Purine catabolism